One subsystem of AGORA2 Helicobacter pylori GAM264Ai, a genome-scale metabolic model of Helicobacter pylori GAM264Ai, version 2.01: 6 reactions and 7 genes.
Reactions are grouped by the subsystem they have in other AGORA2 strains.

1. 3, 4-Dihydroxyphenylethyleneglycol:NAD+ Oxidoreductase, EC 1.1.1.1
   3,4-Dihydroxymandelaldehyde + H+ + NADH <-> 3,4-Dihydroxyphenylethyleneglycol + NAD+  (cytoplasm)
   Genes: HMPREF1420_RS09710 or HMPREF1420_RS06860
   Rhea 31150; KEGG R04880; MetaNetX MNXR94833

2. Arogenate dehydrogenase (NAD+), EC 1.3.1.43
   L-Arogenate + NAD+ <-> CO2 + NADH + L-tyrosine  (cytoplasm)
   Genes: 1159048.3.1410_24.peg
   MetaNetX MNXR7251

3. Tyrosine Transaminase, EC 2.6.1.1, 2.6.1.5, 2.6.1.57, 2.6.1.9
   2-Oxoglutarate + L-tyrosine <-> 3-(4-hydroxyphenyl)pyruvate + L-glutamate  (cytoplasm)
   Genes: 1159048.3.368_21.peg
   KEGG R00734; MetaNetX MNXR105000

4. prephenate dehydrogenase, EC 1.3.1.12
   NAD+ + Prephenate -> 3-(4-hydroxyphenyl)pyruvate + CO2 + NADH  (cytoplasm)
   Genes: 1159048.3.1410_24.peg
   MetaNetX MNXR4402

5. PrephenateNADP+ oxidoreductase(decarboxylating), EC 1.3.1.13
   NADP+ + Prephenate -> 3-(4-hydroxyphenyl)pyruvate + CO2 + NADPH  (cytoplasm)
   Genes: HMPREF1420_RS09295 or WP_001957481.1
   MetaNetX MNXR4403

6. ATP:[protein]-L-tyrosine O-phosphotransferase (receptor-type)
   ATP + H+ + Protein tyrosine <-> Protein Tyrosine Phosphate + ADP  (cytoplasm)
   Genes: WP_001168629.1

Subsystem: Tyrosine metabolism